blankName (saracardoso/Metabolic_Models): Tricarboxylic acid cycle and glyoxylate/dicarboxylate metabolism
Organism: Homo sapiens
47 reactions and 53 genes.

- H+ + oxalosuccinate => AKG + CO2 in the cytosol. MAR04111 (EC 1.1.1.42), encoded by IDH1 or IDH2. PMID 16489927, 9866202.
- H+ + oxalosuccinate => AKG + CO2 in the mitochondria. MAR04112 (EC 1.1.1.42), encoded by IDH1 or IDH2. PMID 16489927, 9866202.
- AKG + H+ + thiamin-PP => 3-carboxy-1-hydroxypropyl-ThPP + CO2 in the mitochondria. MAR04209 (EC 1.2.4.2), encoded by OGDH or DHTKD1 or OGDHL. PMID 10676873, 3207422.
- 3-carboxy-1-hydroxypropyl-ThPP + lipoamide => S-succinyldihydrolipoamide + thiamin-PP in the mitochondria. MAR06413 (EC 1.2.4.2), encoded by OGDH or DHTKD1 or OGDHL. PMID 10676873.
- CoA + S-succinyldihydrolipoamide <=> dihydrolipoamide + succinyl-CoA in the mitochondria. MAR06414 (EC 2.3.1.61), encoded by DLST. PMID 8076640, 9620315.
- acetoacetate + succinyl-CoA => acetoacetyl-CoA + succinate in the mitochondria. MAR03787 (EC 2.8.3.5), encoded by OXCT1 or OXCT2. PMID 8751852. Closed in the default model.
- CoA + GTP + succinate <=> GDP + Pi + succinyl-CoA in the mitochondria. MAR04147 (EC 6.2.1.4), encoded by (SUCLG1 and SUCLG2) or (SUCLA2 and SUCLG1). PMID 2943604, 3422742, 3956747, 9765291.
- ADP + Pi + succinyl-CoA <=> ATP + CoA + succinate in the mitochondria. MAR04152 (EC 6.2.1.5), encoded by (SUCLG1 and SUCLG2) or (SUCLA2 and SUCLG1). PMID 2943604, 3956747, 9765291.
- fumarate + ubiquinol <=> succinate + ubiquinone in the mitochondria. MAR04652 (EC 1.3.5.1), encoded by SDHA and SDHB and SDHC and SDHD. PMID 2843227.
- FADH2 + fumarate <=> FAD + succinate in the mitochondria. MAR08743 (EC 1.3.5.1), encoded by SDHA and SDHB and SDHC and SDHD.
- AKG + CoA + NAD+ => CO2 + NADH + succinyl-CoA in the mitochondria. MAR05297 (EC 1.2.4.2), encoded by DLD and OGDH and DLST. PMID 18004749, 18206986, 3207422.
- AKG + H+ + lipoamide => CO2 + S-succinyldihydrolipoamide in the mitochondria. MAR06411 (EC 1.2.4.2), encoded by OGDH or DHTKD1 or OGDHL. PMID 10676873.
- H+ + oxalosuccinate => AKG + CO2 in the peroxisome. MAR04113 (EC 1.1.1.42), encoded by IDH1 or IDH2. PMID 16489927, 9866202.
- ATP + citrate + CoA => acetyl-CoA + ADP + OAA + Pi in the cytosol. MAR04149 (EC 2.3.3.8), encoded by ACLY. PMID 1371749, 7417478. Closed in the default model.
- H+ + NADH + OAA => malate + NAD+ in the cytosol. MAR04139 (EC 1.1.1.37), encoded by MDH1 or MDH1B. PMID 6625603, 7305925. Closed in the default model.
- fumarate + H2O => malate in the cytosol. MAR04408 (EC 4.2.1.2), encoded by FH. PMID 7287666. Closed in the default model.
- fumarate + H2O => malate in the mitochondria. MAR04410 (EC 4.2.1.2), encoded by FH. PMID 7287666. Closed in the default model.
- H+ + NADH + OAA <=> malate + NAD+ in the mitochondria. MAR04141 (EC 1.1.1.37), encoded by MDH2. PMID 6625603, 7305925.
- citrate <=> isocitrate in the cytosol. MAR04454 (EC 4.2.1.3), encoded by ACO1 or IREB2. PMID 15263083, 16511074.
- isocitrate + NADP+ => AKG + CO2 + NADPH in the cytosol. MAR00710 (EC 1.1.1.42), encoded by IDH1 or IDH2. PMID 10521434, 15173171.
- H+ + NADPH + oxalosuccinate <=> isocitrate + NADP+ in the cytosol. MAR04585 (EC 1.1.1.42), encoded by IDH1 or IDH2. PMID 10521434, 16489927, 9866202.
- cis-aconitate + H2O <=> citrate in the mitochondria. MAR04458 (EC 4.2.1.3), encoded by ACO2 or ACO1. PMID 15263083, 16511074.
- citrate + CoA + H+ <=> acetyl-CoA + H2O + OAA in the mitochondria. MAR04145 (EC 2.3.3.1, 2.3.3.3), encoded by CS. PMID 12549038.
- citrate <=> isocitrate in the mitochondria. MAR04456 (EC 4.2.1.3), encoded by ACO2 or ACO1. PMID 15263083, 16511074.
- isocitrate + NAD+ => AKG + CO2 + NADH in the mitochondria. MAR03957 (EC 1.1.1.41), encoded by IDH3G or IDH3B or IDH3A.
- isocitrate + NADP+ => AKG + CO2 + NADPH in the mitochondria. MAR03958 (EC 1.1.1.42), encoded by IDH1 or IDH2.
- H+ + NADPH + oxalosuccinate <=> isocitrate + NADP+ in the mitochondria. MAR04586 (EC 1.1.1.42), encoded by IDH1 or IDH2. PMID 10521434, 16489927, 9866202.
- H+ + NADH + oxalosuccinate <=> isocitrate + NAD+ in the mitochondria. MAR04588 (EC 1.1.1.42), encoded by IDH1 or IDH2. PMID 10521434, 16489927, 18484410, 9866202.
- cis-aconitate + H2O <=> isocitrate in the mitochondria. MAR04589 (EC 4.2.1.3), encoded by ACO2 or ACO1. PMID 15263083, 16511074.
- citrate => acetate + OAA in the mitochondria. MAR05294 (EC 4.1.-.-), encoded by CLYBL. PMID 11741334.
- H+ + hydroxypyruvate + NADPH => glycerate + NADP+ in the cytosol. MAR04465 (EC 1.1.1.79, 1.1.1.81), encoded by GRHPR. PMID 2689175, 4835376, 8120891, 9463747.
- ATP + glycerate => 2-phospho-D-glycerate + ADP + H+ in the cytosol. MAR08781, no gene assigned. Closed in the default model.
- H+ + NADPH + oxalosuccinate <=> isocitrate + NADP+ in the peroxisome. MAR04587 (EC 1.1.1.42), encoded by IDH1 or IDH2. PMID 10521434, 16489927, 9866202.
- glycolate + O2 => glyoxalate + H2O2 in the peroxisome. MAR07706 (EC 1.1.3.15), encoded by HAO1 or HAO2. Closed in the default model.
- glyoxalate + H2O + O2 => H+ + H2O2 + oxalate in the peroxisome. MAR07704 (EC 1.1.3.15), encoded by HAO1 or HAO2. Closed in the default model.
- ATP + D-xylulose => ADP + D-xylulose-1-phosphate + H+ in the cytosol. MAR08772 (EC 2.7.1.3), encoded by KHK.
- D-xylulose-1-phosphate <=> DHAP + glycolaldehyde in the cytosol. MAR08773 (EC 4.1.2.13), encoded by ALDOC or ALDOB or ALDOA or LOC112694756.
- glycolaldehyde + H2O + NAD+ => glycolate + 2 H+ + NADH in the cytosol. MAR08775 (EC 1.2.1.4, 1.2.1.5), encoded by ALDH3B1 or ALDH3A2 or ALDH3A1 or ALDH3B2 or ALDH9A1 or ALDH7A1 or ALDH1A3.
- H+ + hydroxypyruvate => CO2 + glycolaldehyde in the cytosol. MAR08774, no gene assigned. Closed in the default model.
- H+ + hydroxypyruvate => CO2 + glycolaldehyde in the mitochondria. MAR08777, no gene assigned. Closed in the default model.
- glycolaldehyde + H2O + NAD+ => glycolate + 2 H+ + NADH in the mitochondria. MAR08778 (EC 1.2.1.3), encoded by ALDH3A2 or ALDH2 or ALDH1B1 or ALDH9A1 or ALDH7A1. Closed in the default model.
- glyoxalate + H+ + NADPH => glycolate + NADP+ in the mitochondria. MAR08779, encoded by GRHPR.
- glyoxalate + H2O + NAD+ => 2 H+ + NADH + oxalate in the cytosol. MAR08780 (EC 1.1.1.27), encoded by LDHB or UEVLD or LDHC or LDHAL6A or LDHD or LDHAL6B.
- H+ + hydroxypyruvate + NADH => glycerate + NAD+ in the cytosol. MAR08782 (EC 1.1.1.79, 1.1.1.81), encoded by GRHPR.
- 3 H+ + 2 hydroxypyruvate + NADH => NAD+ + 2 (S)-Glycerate in the cytosol. Hydroxypyruvate Reductase (NADH) (EC 1.1.1.27), encoded by (LDHB and LDHA) or LDHB or LDHA or LDHC or LDHAL6A or LDHD or LDHAL6B. PMID 14635115, 5635456.
- NAD+ + malate => H+ + NADH + OAA in the peroxisome. Malate Dehydrogenase, Peroxisomal, no gene assigned. PMID 17173541. Closed in the default model.
- citrate => acetate + OAA in the cytosol. Citrate Lyase (EC 4.1.3.6), encoded by CLYBL. PMID 11741334.

Genes: IDH1, IDH2, OXCT1, OXCT2, IDH3G, IDH3B, IDH3A, MDH1, MDH1B, MDH2, CS, SUCLG1, SUCLG2, SUCLA2, ACLY, OGDH, DHTKD1, OGDHL, FH, ACO1, IREB2, ACO2, GRHPR, SDHA, SDHB, SDHC, SDHD, CLYBL, DLD, DLST, HAO1, HAO2, KHK, ALDOC, ALDOB, ALDOA, LOC112694756, ALDH3B1, ALDH3A2, ALDH3A1, ALDH3B2, ALDH9A1, ALDH7A1, ALDH1A3, ALDH2, ALDH1B1, LDHB, UEVLD, LDHC, LDHAL6A, LDHD, LDHAL6B, LDHA